Pathway: Inositol phosphate metabolism - Geothrix sp. L227-G1
KEGG pathway get00562
Organism: Geothrix sp. L227-G1 (Prokaryotes > Bacteria > Acidobacteriota > Geothrix)
Projected from a reference pathway through KEGG orthologs, so not all of it need apply to this organism.
Only part of this genome's gene assignments is listed here.
Class: Metabolism > Carbohydrate metabolism

Reactions
* 1D-myo-Inositol 3-phosphate => myo-Inositol. 1D-myo-Inositol 3-phosphate + H2O <=> myo-Inositol + Orthophosphate (R01187, EC 3.1.3.25). Catalysed by myo-inositol-1(or 4)-monophosphatase: QOZ81_001061.
* Inositol 1-phosphate => myo-Inositol. Inositol 1-phosphate + H2O <=> myo-Inositol + Orthophosphate (R01185, EC 3.1.3.25). Catalysed by myo-inositol-1(or 4)-monophosphatase: QOZ81_001061.
* Glycerone phosphate => D-Glyceraldehyde 3-phosphate. D-Glyceraldehyde 3-phosphate <=> Glycerone phosphate (R01015, EC 5.3.1.1). Catalysed by triosephosphate isomerase (TIM): tpiA (QOZ81_002124).
* myo-Inositol 4-phosphate => myo-Inositol. myo-Inositol 4-phosphate + H2O <=> myo-Inositol + Orthophosphate (R01186, EC 3.1.3.25). Catalysed by myo-inositol-1(or 4)-monophosphatase: QOZ81_001061.
